SRR9220113.asm1 (Gibbons-Lab/2021_microbiome_course_data): Terpenoid backbone biosynthesis
Organism: an organism or community that the file does not name
6 reactions and 4 genes.
The model file names no subsystems; reactions are grouped by the subsystem or pathway that their identifiers have in BiGG, VMH, KEGG or MetaCyc, so a group may be only a fragment of its pathway.

1. MECDPDH4E
   2-C-methyl-D-erythritol 2,4-cyclodiphosphate + Reduced ferredoxin + H+ <-> Oxidized ferredoxin + 1-hydroxy-2-methyl-2-(E)-butenyl 4-diphosphate + H2O  (cytosol)
   Genes: k141_143_62

2. 1-hydroxy-2-methyl-2-(E)-butenyl 4-diphosphate reductase (dmpp), EC 1.17.1.2
   1-hydroxy-2-methyl-2-(E)-butenyl 4-diphosphate + H+ + NADPH -> Dimethylallyl diphosphate + H2O + NADP+  (cytosol)
   Genes: k141_344_82

3. 1-hydroxy-2-methyl-2-(E)-butenyl 4-diphosphate reductase (ipdp), EC 1.17.1.2
   1-hydroxy-2-methyl-2-(E)-butenyl 4-diphosphate + H+ + NADPH -> H2O + Isopentenyl diphosphate + NADP+  (cytosol)
   Genes: k141_344_82

4. Geranylgeranyltranstransferase, EC 2.5.1.81
   Geranylgeranyl diphosphate + Isopentenyl diphosphate -> All trans Pentaprenyl diphosphate + Diphosphate  (cytosol)
   Genes: k141_118_26 or k141_132_36

5. Trans pentaprenyltranstransferase, EC 2.5.1.-
   Isopentenyl diphosphate + All trans Pentaprenyl diphosphate -> All trans Hexaprenyl diphosphate + Diphosphate  (cytosol)
   Genes: k141_132_36

6. 2C-methyl-D-erythritol 2,4 cyclodiphosphate dehydratase
   2-C-methyl-D-erythritol 2,4-cyclodiphosphate + NADPH -> 1-hydroxy-2-methyl-2-(E)-butenyl 4-diphosphate + H2O + NADP+  (cytosol)
   Genes: k141_143_62